Pathway: Lysine degradation - Listeria ivanovii subsp. londoniensis WSLC 30151
KEGG pathway lio00310
Organism: Listeria ivanovii subsp. londoniensis WSLC 30151 (Prokaryotes > Bacteria > Bacilli > Listeria)
The steps and any description are KEGG's general ones. This genome's genes are matched to them by orthology.
Class: Metabolism > Amino acid metabolism

Reactions
5-Oxopentanoate <=> Glutarate. 5-Oxopentanoate + NAD+ + H2O <=> Glutarate + NADH + H+ (R02401, EC 1.2.1.20). Catalysed by succinate-semialdehyde dehydrogenase / glutarate-semialdehyde dehydrogenase: gabD (JL53_05275).
Acetoacetyl-CoA => Acetyl-CoA. 2 Acetyl-CoA <=> CoA + Acetoacetyl-CoA (R00238, EC 2.3.1.9). Catalysed by acetyl-CoA C-acetyltransferase: JL53_07905.
Enzyme N6-(dihydrolipoyl)lysine => Enzyme N6-(lipoyl)lysine. Enzyme N6-(dihydrolipoyl)lysine + NAD+ <=> Enzyme N6-(lipoyl)lysine + NADH + H+ (R07618, EC 1.8.1.4). Catalysed by dihydrolipoyl dehydrogenase: JL53_06020, JL53_07635.
D-Lysine <=> 6-Amino-2-oxohexanoate. D-Lysine + 2-Oxo acid <=> 6-Amino-2-oxohexanoate + D-Amino acid (R02851, EC 2.6.1.21). Catalysed by D-alanine transaminase: JL53_08960.
